# Cardiolipin Biosynthesis CL(18:2(9Z,12Z)/18:2(9Z,11Z)/16:0/18:2(9Z,12Z)) (PW300996)

Organism: Mus musculus
Category: Metabolic
Propagated by homology from PW219264

## Summary
Cardiolipin (CL) is an important component of the inner mitochondrial membrane where it constitutes about 20% of the total lipid composition. It is essential for the optimal function of numerous enzymes that are involved in mitochondrial energy metabolism (Wikipedia). Cardiolipin biosynthesis occurs mainly in the mitochondria, but there also exists an alternative synthesis route for CDP-diacylglycerol that takes place in the endoplasmic reticulum. This second route may supplement this pathway. All membrane-localized enzymes are coloured dark green in the image. First, dihydroxyacetone phosphate (or glycerone phosphate) from glycolysis is used by the cytosolic enzyme glycerol-3-phosphate dehydrogenase [NAD(+)] to synthesize sn-glycerol 3-phosphate. Second, the mitochondrial outer membrane enzyme glycerol-3-phosphate acyltransferase esterifies an acyl-group to the sn-1 position of sn-glycerol 3-phosphate to form 1-acyl-sn-glycerol 3-phosphate (lysophosphatidic acid or LPA). Third, the enzyme 1-acyl-sn-glycerol-3-phosphate acyltransferase converts LPA into phosphatidic acid (PA or 1,2-diacyl-sn-glycerol 3-phosphate) by esterifying an acyl-group to the sn-2 position of the glycerol backbone. PA is then transferred to the inner mitochondrial membrane to continue cardiolipin synthesis. Fourth, magnesium-dependent phosphatidate cytidylyltransferase catalyzes the conversion of PA into CDP-diacylglycerol. Fifth, CDP-diacylglycerol--glycerol-3-phosphate 3-phosphatidyltransferase synthesizes phosphatidylglycerophosphate (PGP). Sixth, phosphatidylglycerophosphatase and protein-tyrosine phosphatase dephosphorylates PGP to form phosphatidylglycerol (PG). Last, cardiolipin synthase catalyzes the synthesis of cardiolipin by transferring a phosphatidyl group from a second CDP-diacylglycerol to PG. It requires a divalent metal cation cofactor.

## Reactions among these elements
1. Dihydroxyacetone phosphate + NADH => Glycerol 3-phosphate + NAD; catalysed by Glycerol-3-phosphate dehydrogenase [NAD(+)], cytoplasmic (Gpd1)
2. Linoleoyl-CoA + Glycerol 3-phosphate => Coenzyme A + LysoPA(18:2(9Z,12Z)/0:0); catalysed by Glycerol-3-phosphate acyltransferase (Gpam), glycerol-3-phosphate acyltransferase

## Proteins
Glycerol-3-phosphate dehydrogenase [NAD(+)], cytoplasmic (Gpd1, P13707); Glycerol-3-phosphate dehydrogenase [NAD(+)], cytoplasmic (Gpd1, Q5DTS5); 1-Acyl-sn-glycerol-3-phosphate acyltransferase epsilon (Agpat5, Q9D1E8); 1-acyl-sn-glycerol-3-phosphate acyltransferase epsilon (Agpat5, Q8CGN6); Phosphatidate cytidylyltransferase 2 (Cds2, Q99L43); Phosphatidate cytidylyltransferase 2 (Cds2, Q6NSU1); CDP-diacylglycerol--glycerol-3-phosphate 3-phosphatidyltransferase, mitochondrial (Pgs1, Q8BHF7); CDP-diacylglycerol--glycerol-3-phosphate 3-phosphatidyltransferase, mitochondrial (Pgs1, Q8R4R7); Phosphatidylglycerophosphatase and protein-tyrosine phosphatase 1 (Ptpmt1, Q66GT5); Phosphatidylglycerophosphatase and protein-tyrosine phosphatase 1 (Ptpmt1, Q9D622); Glycerol-3-phosphate acyltransferase; Cardiolipin synthase

## Genes in the diagram
Gpam, Crls1

## Metabolites
(9Z,11Z)-Octadecadienoyl-CoA; CDP-DG(16:0/18:2(9Z,12Z)); Coenzyme A; Cytidine monophosphate; Cytidine triphosphate; Dihydroxyacetone phosphate; Glycerol 3-phosphate; Hydrogen Ion; Linoleoyl-CoA; LysoPA(18:2(9Z,12Z)/0:0); NAD; NADH; PG(16:0/16:0); Phosphate; Pyrophosphate; Water